Organism: Saccharomyces cerevisiae S288C
Source: YMDB

## Reactions of these enzymes among the pathway's metabolites
1. PA(10:0/16:0) + Hydrogen Ion + Cytidine triphosphate => Pyrophosphate + CDP-DG(10:0/16:0); enzyme: Phosphatidate cytidylyltransferase (CDS1), Phosphatidate cytidylyltransferase, mitochondrial (TAM41)
2. CDP-DG(10:0/16:0) + Glycerol 3-phosphate => PGP(16:0/16:0) + Hydrogen Ion + Cytidine monophosphate; enzyme: CDP-diacylglycerol--glycerol-3-phosphate 3-phosphatidyltransferase (PGS1)
3. PGP(16:0/16:0) + water => phosphate + PG(16:0/16:0); enzyme: Phosphatidylglycerophosphatase GEP4, mitochondrial (GEP4)
4. PG(16:0/16:0) + CDP-DG(18:1(11Z)/28:1(11Z)) => Cytidine monophosphate + Hydrogen Ion + CL(10:0/16:0/18:1(11Z)/28:1(11Z)); enzyme: Cardiolipin synthase (CRD1)
5. CL(10:0/16:0/18:1(11Z)/28:1(11Z)) => 1-MLCL(0:0/16:0/16:0/16:0); enzyme: Cld1p (N1P9W4)
6. 2-MLCL(16:0/16:0/16:0/0:0) => CL(10:0/16:0/18:1(11Z)/28:1(11Z)); enzyme: Taz1p (N1NWI7)

## Proteins
Probable 1-acyl-sn-glycerol-3-phosphate acyltransferase (SLC1, YDL052C, P33333); Glycerol-3-phosphate O-acyltransferase 1 (GPT1, YBL011W, P32784); Glycerol-3-phosphate O-acyltransferase 2 (GPT2, YKR067W, P36148); Lysophospholipid acyltransferase (ALE1, YOR175C, Q08548); CDP-diacylglycerol--glycerol-3-phosphate 3-phosphatidyltransferase (PGS1, YCL004W, P25578); Phosphatidate cytidylyltransferase (CDS1, YBR029C, P38221); Cardiolipin synthase (CRD1, YDL142C, Q07560); Lipase 5 (TGL5, YOR081C, Q12043); Lipase 4 (TGL4, YKR089C, P36165); Phosphatidylglycerophosphatase GEP4, mitochondrial (GEP4, YHR100C, P38812); Taz1p (N1NWI7); Cld1p (N1P9W4); Mitochondrial distribution and morphology protein 35 (MDM35, YKL053C-A, O60200); Mitochondrial distribution and morphology protein 10 (MDM10, YAL010C, P18409); Maintenance of mitochondrial morphology protein 1 (MMM1, YLL006W, P41800); Mitochondrial distribution and morphology protein 34 (MDM34, YGL219C, P53083); Phosphatidate cytidylyltransferase, mitochondrial (TAM41, YGR046W, P53230); Protein UPS1, mitochondrial (UPS1, YLR193C, Q05776); Lysophosphatidic acid:oleoyl-CoA acyltransferase 1 (LOA1, YPR139C, Q06508); Mitochondrial distribution and morphology protein 12 (MDM12, YOL009C, Q92328)

## Metabolites
Coenzyme A; Glycerol 3-phosphate; Pyrophosphate; LPA(16:0/0:0); Cytidine triphosphate; Palmityl-CoA; Dihydroxyacetone phosphate; Cytidine monophosphate; NADPH; NADP; hexadec-2-enoyl-CoA; palmitoyl-CoA; hydron; water; phosphate; PA(16:0/16:1(9Z)); CL(10:0/16:0/18:1(11Z)/28:1(11Z)); 1-MLCL(0:0/16:0/16:0/16:0); 2-MLCL(16:0/16:0/16:0/0:0); CDP-DG(10:0/16:0); CDP-DG(18:1(11Z)/28:1(11Z)); PA(10:0/16:0); PGP(16:0/16:0); PG(16:0/16:0); Glycerone phosphate

Pathway: Cardiolipin Biosynthesis CL(10:0/16:0/18:1(11Z)/28:1(11Z)) (PW005254)